# De Novo Triacylglycerol Biosynthesis TG(22:0/i-14:0/i-17:0) (SMP0102702, PW103742)

Organism: Mus musculus
Category: Metabolic
Propagated by homology from PW037461

## Summary
A triglyceride (TG, triacylglycerol, TAG, or triacylglyceride) is an ester derived from glycerol and three fatty acids. Triglycerides are the main constituents of body fat in humans and other animals, as well as vegetable fat. They are also present in the blood to enable the bidirectional transference of adipose fat and blood glucose from the liver, and are a major component of human skin oils (Wikipedia). De novo biosynthesis of triglycerides is also known as the phosphatidic acid pathway, and it is mainly associated with the liver and adipose tissue. All membrane-localized enzymes are coloured dark green in the image. First, dihydroxyacetone phosphate (or glycerone phosphate) from glycolysis is used by the cytosolic enzyme glycerol-3-phosphate dehydrogenase [NAD(+)] to synthesize sn-glycerol 3-phosphate. Second, the mitochondrial outer membrane enzyme glycerol-3-phosphate acyltransferase esterifies an acyl-group to the sn-1 position of sn-glycerol 3-phosphate to form 1-acyl-sn-glycerol 3-phosphate (lysophosphatidic acid or LPA). The next three steps are localized to the endoplasmic reticulum membrane. The enzyme 1-acyl-sn-glycerol-3-phosphate acyltransferase converts LPA into phosphatidic acid (1,2-diacyl-sn-glycerol 3-phosphate) by esterifying an acyl-group to the sn-2 position of the glycerol backbone. Next, magnesium-dependent phosphatidate phosphatase catalyzes the conversion of phosphatidic acid into diacylglycerol. Last, the enzyme diacylglycerol O-acyltransferase synthesizes triacylglycerol from diacylglycerol and a fatty acyl-CoA.

## Steps
1. NADH + Dihydroxyacetone phosphate + Hydrogen Ion => NAD + Glycerol 3-phosphate; enzyme: Glycerol-3-phosphate dehydrogenase [NAD(+)], cytoplasmic (Gpd1)
2. Docosanoyl-CoA + Glycerol 3-phosphate => Coenzyme A + LPA(22:0/0:0); enzyme: Glycerol-3-phosphate acyltransferase 1, mitochondrial (Gpam)
3. Transport: LPA(22:0/0:0) [Mitochondrial Outer Membrane] => LPA(22:0/0:0) [Endoplasmic Reticulum Membrane]
4. Isotetradecanoyl-CoA + LPA(22:0/0:0) => Coenzyme A + PA(22:0/i-14:0); enzyme: 1-acyl-sn-glycerol-3-phosphate acyltransferase beta (Agpat2)
5. Water + PA(22:0/i-14:0) => DG(22:0/i-14:0/0:0) + Phosphate; enzyme: Phosphatidate phosphatase LPIN1 (Lpin1)
6. DG(22:0/i-14:0/0:0) + Isoheptadecanoyl-CoA => Coenzyme A + TG(22:0/i-14:0/i-17:0); enzyme: Diacylglycerol O-acyltransferase 1 (Dgat1)

## Linked pathways
Glycolysis via Dihydroxyacetone phosphate

## Proteins
Diacylglycerol O-acyltransferase 1 (Dgat1, Q9Z2A7); Glycerol-3-phosphate acyltransferase 1, mitochondrial (Gpam, Q61586); Phosphatidate phosphatase LPIN1 (Lpin1, Q91ZP3); 1-acyl-sn-glycerol-3-phosphate acyltransferase beta (Agpat2, Q8K3K7); Glycerol-3-phosphate dehydrogenase [NAD(+)], cytoplasmic (Gpd1, P13707)

## Metabolites
Coenzyme A; DG(22:0/i-14:0/0:0); Dihydroxyacetone phosphate; Docosanoyl-CoA; Glycerol 3-phosphate; Hydrogen Ion; Isoheptadecanoyl-CoA; Isotetradecanoyl-CoA; LPA(22:0/0:0); NAD; NADH; PA(22:0/i-14:0); Phosphate; TG(22:0/i-14:0/i-17:0); Water

## References
PMID 8944226